AGORA2 Campylobacter coli Z156: Transport, periplasmatic
Organism: Campylobacter coli Z156
217 reactions.

1. (S)-propane-1,2-diol diffusion extracellular to periplasm
   (S)-propane-1,2-diol [extracellular space] <=> (S)-propane-1,2-diol [periplasm]

2. S-Propane-1,2-diol facilitated transport, periplasmatic
   (S)-propane-1,2-diol [periplasm] <=> (S)-propane-1,2-diol [cytosol]

3. 7-Aminoclonazepam diffusion extracellular to periplasm
   7-Aminoclonazepam [extracellular space] <=> 7-Aminoclonazepam [periplasm]

4. 7-Aminoclonazepam transport, reversible, hypothetical reaction, periplasmatic
   7-Aminoclonazepam [periplasm] <=> 7-Aminoclonazepam [cytosol]

5. acetate diffusion extracellular to periplasm
   Acetate [extracellular space] <=> Acetate [periplasm]

6. acetate transporter, periplasmatic
   Acetate [periplasm] <=> Acetate [cytosol]

7. Adenine diffusion extracellular to periplasm
   Adenine [extracellular space] <=> Adenine [periplasm]

8. 2-Oxoglutarate diffusion extracellular to periplasm
   2-Oxoglutarate [extracellular space] <=> 2-Oxoglutarate [periplasm]

9. 2-oxoglutarate reversible transport via symport, periplasmatic
   2-Oxoglutarate [periplasm] + proton [periplasm] <=> 2-Oxoglutarate [cytosol] + proton [cytosol]

10. L-alanyl-L-aspartate diffusion extracellular to periplasm
   L-alanyl-L-aspartate [extracellular space] <=> L-alanyl-L-aspartate [periplasm]

11. L-alanyl-L-aspartate transport via ABC system, periplasmatic
   L-alanyl-L-aspartate [periplasm] + ATP [cytosol] + Water [cytosol] => ADP [cytosol] + L-alanyl-L-aspartate [cytosol] + proton [cytosol] + hydrogenphosphate [cytosol]

12. L-alanyl-L-glutamine diffusion extracellular to periplasm
   L-alanyl-L-glutamine [extracellular space] <=> L-alanyl-L-glutamine [periplasm]

13. L-alanyl-L-glutamine transport via ABC system, periplasmatic
   L-alanyl-L-glutamine [periplasm] + ATP [cytosol] + Water [cytosol] => ADP [cytosol] + L-alanyl-L-glutamine [cytosol] + proton [cytosol] + hydrogenphosphate [cytosol]

14. L-alanyl-L-glutamate diffusion extracellular to periplasm
   L-alanyl-L-glutamate [extracellular space] <=> L-alanyl-L-glutamate [periplasm]

15. L-alanyl-L-glutamate transport via ABC system, periplasmatic
   L-alanyl-L-glutamate [periplasm] + ATP [cytosol] + Water [cytosol] => ADP [cytosol] + L-alanyl-L-glutamate [cytosol] + proton [cytosol] + hydrogenphosphate [cytosol]

16. L-alanylglycine diffusion extracellular to periplasm
   L-alanylglycine [extracellular space] <=> L-alanylglycine [periplasm]

17. L-alanylglycine transport via ABC system, periplasmatic
   L-alanylglycine [periplasm] + ATP [cytosol] + Water [cytosol] => ADP [cytosol] + L-alanylglycine [cytosol] + proton [cytosol] + hydrogenphosphate [cytosol]

18. L-alanyl-L-histidine diffusion extracellular to periplasm
   L-alanyl-L-histidine [extracellular space] <=> L-alanyl-L-histidine [periplasm]

19. L-alanyl-L-histidine transport via ABC system, periplasmatic
   L-alanyl-L-histidine [periplasm] + ATP [cytosol] + Water [cytosol] => ADP [cytosol] + L-alanyl-L-histidine [cytosol] + proton [cytosol] + hydrogenphosphate [cytosol]

20. L-alanyl-L-leucine diffusion extracellular to periplasm
   L-alanyl-L-leucine [extracellular space] <=> L-alanyl-L-leucine [periplasm]

21. L-alanyl-L-leucine transport via ABC system, periplasmatic
   L-alanyl-L-leucine [periplasm] + ATP [cytosol] + Water [cytosol] => ADP [cytosol] + L-alanyl-L-leucine [cytosol] + proton [cytosol] + hydrogenphosphate [cytosol]

22. L-alanyl-L-threonine diffusion extracellular to periplasm
   L-alanyl-L-threonine [extracellular space] <=> L-alanyl-L-threonine [periplasm]

23. L-alanyl-L-threonine transport via ABC system, periplasmatic
   L-alanyl-L-threonine [periplasm] + ATP [cytosol] + Water [cytosol] => ADP [cytosol] + L-alanyl-L-threonine [cytosol] + proton [cytosol] + hydrogenphosphate [cytosol]

24. 7-Amino Nitrozepam diffusion extracellular to periplasm
   7-Amino Nitrozepam [extracellular space] <=> 7-Amino Nitrozepam [periplasm]

25. 7-Amino Nitrozepam transport, reversible, hypothetical reaction, periplasmatic
   7-Amino Nitrozepam [periplasm] <=> 7-Amino Nitrozepam [cytosol]

26. L-asparagine diffusion extracellular to periplasm
   L-asparagine [extracellular space] <=> L-asparagine [periplasm]

27. L-asparagine reversible transport via proton symport, periplasmatic
   L-asparagine [periplasm] + proton [periplasm] <=> L-asparagine [cytosol] + proton [cytosol]

28. arsenite diffusion extracellular to periplasm
   arsenite [extracellular space] <=> arsenite [periplasm]

29. arsenite transport via diffusion, periplasmatic
   arsenite [periplasm] <=> arsenite [cytosol]

30. arsenate diffusion extracellular to periplasm
   arsenate [extracellular space] <=> arsenate [periplasm]

31. Arsenate transport via permease, periplasmatic
   arsenate [periplasm] <=> arsenate [cytosol]

32. L-aspartate diffusion extracellular to periplasm
   L-aspartate [extracellular space] <=> L-aspartate [periplasm]

33. L-asparate transport via proton symport (3 H), periplasmatic
   L-aspartate [periplasm] + 3 proton [periplasm] => L-aspartate [cytosol] + 3 proton [cytosol]

34. L-aspartate transport in via proton symport, periplasmatic
   L-aspartate [periplasm] + proton [periplasm] => L-aspartate [cytosol] + proton [cytosol]

35. Biotin diffusion extracellular to periplasm
   Biotin [extracellular space] <=> Biotin [periplasm]

36. Benzamide transport via proton symport, periplasm
   Benzamide [periplasm] + proton [periplasm] <=> Benzamide [cytosol] + proton [cytosol]

37. beta-glucuronidase reaction product export Benzoate, periplasmatic
   benzoate [cytosol] => benzoate [periplasm]

38. benzoate diffusion extracellular to periplasm
   benzoate [extracellular space] <=> benzoate [periplasm]

39. chenodeoxycholate diffusion extracellular to periplasm
   chenodeoxycholate [extracellular space] <=> chenodeoxycholate [periplasm]

40. calcium(2+) diffusion extracellular to periplasm, EC 3.6.3.8
   calcium(2+) [extracellular space] <=> calcium(2+) [periplasm]

41. Calcium transport via proton antiport, irreversible, periplasmatic
   calcium(2+) [periplasm] + proton [cytosol] => calcium(2+) [cytosol] + proton [periplasm]

42. cadmium transport out via ABC system, periplasmatic
   ATP [cytosol] + Cadmium [cytosol] + Water [cytosol] => ADP [cytosol] + Cadmium [periplasm] + proton [cytosol] + hydrogenphosphate [cytosol]

43. cadmium transport out via antiport, reversible, periplasmatic
   Cadmium [cytosol] + proton [periplasm] + potassium [periplasm] <=> Cadmium [periplasm] + proton [cytosol] + potassium [cytosol]

44. Cadmium diffusion extracellular to periplasm
   Cadmium [extracellular space] <=> Cadmium [periplasm]

45. potassium transport via uniport reversible (facilitated diffusion), periplasmatic
   potassium [periplasm] <=> potassium [cytosol]

46. potassium proton antiporter irreversible, periplasmatic
   proton [periplasm] + potassium [cytosol] => proton [cytosol] + potassium [periplasm]

47. potassium diffusion extracellular to periplasm
   potassium [extracellular space] <=> potassium [periplasm]

48. ZN2t4, periplasmatic
   proton [periplasm] + potassium [periplasm] + Zinc [cytosol] <=> proton [cytosol] + potassium [cytosol] + Zinc [periplasm]

49. Zinc diffusion extracellular to periplasm
   Zinc [extracellular space] <=> Zinc [periplasm]

50. zinc transport via ABC system, periplasmatic, EC 3.6.3.5
   ATP [cytosol] + Water [cytosol] + Zinc [periplasm] => ADP [cytosol] + proton [cytosol] + hydrogenphosphate [cytosol] + Zinc [cytosol]

51. L-cysteinylglycine diffusion extracellular to periplasm
   L-cysteinylglycine [extracellular space] <=> L-cysteinylglycine [periplasm]

52. L-cysteinylglycine transport via ABC system, periplasmatic
   ATP [cytosol] + L-cysteinylglycine [periplasm] + Water [cytosol] => ADP [cytosol] + L-cysteinylglycine [cytosol] + proton [cytosol] + hydrogenphosphate [cytosol]

53. Chloramphenicol diffusion extracellular to periplasm
   Chloramphenicol [extracellular space] <=> Chloramphenicol [periplasm]

54. Chloramphenicol transport, reversible, hypothetical reaction, periplasmatic
   Chloramphenicol [periplasm] <=> Chloramphenicol [cytosol]

55. Cholate diffusion extracellular to periplasm
   Cholate [extracellular space] <=> Cholate [periplasm]

56. Chloride diffusion extracellular to periplasm
   Chloride [extracellular space] <=> Chloride [periplasm]

57. Major Facilitator(MFS) TCDB:2.A.1.14.6, periplasmatic
   Chloride [periplasm] <=> Chloride [cytosol]

58. carbon dioxide diffusion extracellular to periplasm
   Carbon dioxide [extracellular space] <=> Carbon dioxide [periplasm]

59. CO2 Transporter via Diffusion, periplasmatic
   Carbon dioxide [periplasm] <=> Carbon dioxide [cytosol]

60. Co2+ diffusion extracellular to periplasm
   Co2+ [extracellular space] <=> Co2+ [periplasm]

61. cobalt transport in/out via permease (no H+), periplasmatic
   Co2+ [cytosol] <=> Co2+ [periplasm]

62. Cu2+ diffusion extracellular to periplasm
   Cu2+ [extracellular space] <=> Cu2+ [periplasm]

63. Copper transport via ABC system, periplasmatic
   ATP [cytosol] + Cu2+ [periplasm] + Water [cytosol] => ADP [cytosol] + Cu2+ [cytosol] + proton [cytosol] + hydrogenphosphate [cytosol]

64. Copper export via ATPase, periplasmatic
   ATP [cytosol] + Cu2+ [cytosol] + Water [cytosol] => ADP [cytosol] + Cu2+ [periplasm] + proton [cytosol] + hydrogenphosphate [cytosol]

65. L-cysteine diffusion extracellular to periplasm
   L-cysteine [extracellular space] <=> L-cysteine [periplasm]

66. L-cysteine reversible transport via proton symport, periplasmatic
   L-cysteine [periplasm] + proton [periplasm] <=> L-cysteine [cytosol] + proton [cytosol]

67. Clonazepam diffusion extracellular to periplasm
   Clonazepam [extracellular space] <=> Clonazepam [periplasm]

68. Clonazepam transport, reversible, hypothetical reaction, periplasmatic
   Clonazepam [periplasm] <=> Clonazepam [cytosol]

69. deoxycholic acid diffusion extracellular to periplasm
   deoxycholic acid [extracellular space] <=> deoxycholic acid [periplasm]

70. laurate diffusion extracellular to periplasm
   laurate [extracellular space] <=> laurate [periplasm]

71. Fatty acid (dodecanoate) transport via facilitated irreversible diffusion, periplasmatic
   laurate [periplasm] <=> laurate [cytosol]

72. glycochenodeoxycholate diffusion extracellular to periplasm
   glycochenodeoxycholate [extracellular space] <=> glycochenodeoxycholate [periplasm]

73. Fe2+ diffusion extracellular to periplasm
   Fe2+ [extracellular space] <=> Fe2+ [periplasm]

74. iron (II) transport via ABC system, periplasmatic
   ATP [cytosol] + Fe2+ [periplasm] + Water [cytosol] => ADP [cytosol] + Fe2+ [cytosol] + proton [cytosol] + hydrogenphosphate [cytosol]

75. Fe3+ diffusion extracellular to periplasm
   Fe3+ [extracellular space] <=> Fe3+ [periplasm]

76. iron (III) transport via ABC system, periplasmatic, EC 3.6.3.30
   ATP [cytosol] + Fe3+ [periplasm] + Water [cytosol] => ADP [cytosol] + Fe3+ [cytosol] + proton [cytosol] + hydrogenphosphate [cytosol]

77. Ferrichrome diffusion extracellular to periplasm
   Ferrichrome [extracellular space] <=> Ferrichrome [periplasm]

78. Ferrichrome transport via ABC module, periplasmatic, EC 3.6.3.34
   ATP [cytosol] + Ferrichrome [periplasm] + Water [cytosol] => ADP [cytosol] + Ferrichrome [cytosol] + proton [cytosol] + hydrogenphosphate [cytosol]

79. L-fucose diffusion extracellular to periplasm
   L-fucose [extracellular space] <=> L-fucose [periplasm]

80. L-fucose transport via proton symport (2 per proton), periplasmatic
   2 L-fucose [periplasm] + proton [periplasm] <=> 2 L-fucose [cytosol] + proton [cytosol]

81. Fumarate diffusion extracellular to periplasm
   Fumarate [extracellular space] <=> Fumarate [periplasm]

82. fumarate reversible transport via symport, periplasmatic
   Fumarate [periplasm] + proton [periplasm] <=> Fumarate [cytosol] + proton [cytosol]

83. D-Galactose diffusion extracellular to periplasm
   D-Galactose [extracellular space] <=> D-Galactose [periplasm]

84. D-Galactose Transport via Proton Symport, periplasmatic
   D-Galactose [periplasm] + 2 proton [periplasm] <=> D-Galactose [cytosol] + 2 proton [cytosol]

85. glycolaldehyde diffusion extracellular to periplasm
   glycolaldehyde [extracellular space] <=> glycolaldehyde [periplasm]

86. Glycoaldehydye reversible transport, periplasmatic
   glycolaldehyde [periplasm] <=> glycolaldehyde [cytosol]

87. Glycocholate diffusion extracellular to periplasm
   glycocholate [extracellular space] <=> glycocholate [periplasm]

88. D-glucose diffusion extracellular to periplasm
   D-glucose [extracellular space] <=> D-glucose [periplasm]

89. D-glucose transport in via proton symport, periplasmatic
   D-glucose [periplasm] + proton [periplasm] => D-glucose [cytosol] + proton [cytosol]

90. L-glutamine diffusion extracellular to periplasm
   L-glutamine [extracellular space] <=> L-glutamine [periplasm]

91. L-glutamine reversible transport via proton symport, periplasmatic
   L-glutamine [periplasm] + proton [periplasm] <=> L-glutamine [cytosol] + proton [cytosol]

92. L-glutamate diffusion extracellular to periplasm
   L-glutamate [extracellular space] <=> L-glutamate [periplasm]

93. L-glutamate transport via proton symport, reversible, periplasmatic
   L-glutamate [periplasm] + proton [periplasm] <=> L-glutamate [cytosol] + proton [cytosol]

94. Major Facilitator (Mfs) Tcdb:2.A.18.6.3, periplasmatic
   L-glutamate [periplasm] + Sodium [periplasm] => L-glutamate [cytosol] + Sodium [cytosol]

95. Glycyl-L-asparagine diffusion extracellular to periplasm
   Glycyl-L-asparagine [extracellular space] <=> Glycyl-L-asparagine [periplasm]

96. Glycyl-L-asparagine transport via ABC system, periplasmatic
   ATP [cytosol] + Glycyl-L-asparagine [periplasm] + Water [cytosol] => ADP [cytosol] + Glycyl-L-asparagine [cytosol] + proton [cytosol] + hydrogenphosphate [cytosol]

97. Glycyl-L-aspartate diffusion extracellular to periplasm
   Glycyl-L-aspartate [extracellular space] <=> Glycyl-L-aspartate [periplasm]

98. Glycyl-L-aspartate transport via ABC system, periplasmatic
   ATP [cytosol] + Glycyl-L-aspartate [periplasm] + Water [cytosol] => ADP [cytosol] + Glycyl-L-aspartate [cytosol] + proton [cytosol] + hydrogenphosphate [cytosol]

99. Gly-Cys diffusion extracellular to periplasm
   Gly-Cys [extracellular space] <=> Gly-Cys [periplasm]

100. Gly-Cys ABC transporter, periplasmatic
   ATP [cytosol] + Gly-Cys [periplasm] + Water [cytosol] => ADP [cytosol] + Gly-Cys [cytosol] + proton [cytosol] + hydrogenphosphate [cytosol]

101. Glycyl-L-glutamine diffusion extracellular to periplasm
   Glycyl-L-glutamine [extracellular space] <=> Glycyl-L-glutamine [periplasm]

102. Glycyl-L-glutamine transport via ABC system, periplasmatic
   ATP [cytosol] + Glycyl-L-glutamine [periplasm] + Water [cytosol] => ADP [cytosol] + Glycyl-L-glutamine [cytosol] + proton [cytosol] + hydrogenphosphate [cytosol]

103. Glycyl-L-glutamate diffusion extracellular to periplasm
   Glycyl-L-glutamate [extracellular space] <=> Glycyl-L-glutamate [periplasm]

104. Glycyl-L-glutamate transport via ABC system, periplasmatic
   ATP [cytosol] + Glycyl-L-glutamate [periplasm] + Water [cytosol] => ADP [cytosol] + Glycyl-L-glutamate [cytosol] + proton [cytosol] + hydrogenphosphate [cytosol]

105. Glycylleucine diffusion extracellular to periplasm
   Glycylleucine [extracellular space] <=> Glycylleucine [periplasm]

106. Transport of Glycylleucine by the Apical Pept1 Amino Acid Transporters, periplasmatic
   Glycylleucine [periplasm] + proton [periplasm] => Glycylleucine [cytosol] + proton [cytosol]

107. Glycyl-L-methionine diffusion extracellular to periplasm
   Glycyl-L-methionine [extracellular space] <=> Glycyl-L-methionine [periplasm]

108. Glycyl-L-methionine transport via ABC system, periplasmatic
   ATP [cytosol] + Glycyl-L-methionine [periplasm] + Water [cytosol] => ADP [cytosol] + Glycyl-L-methionine [cytosol] + proton [cytosol] + hydrogenphosphate [cytosol]

109. Glycylphenylalanine diffusion extracellular to periplasm
   Glycylphenylalanine [extracellular space] <=> Glycylphenylalanine [periplasm]

110. Glycyl-L-phenylalanine transport via ABC system, periplasmatic
   ATP [cytosol] + Glycylphenylalanine [periplasm] + Water [cytosol] => ADP [cytosol] + Glycylphenylalanine [cytosol] + proton [cytosol] + hydrogenphosphate [cytosol]

111. Glycylproline diffusion extracellular to periplasm
   Glycylproline [extracellular space] <=> Glycylproline [periplasm]

112. Glycyl-L-proline transport via ABC system, periplasmatic
   ATP [cytosol] + Glycylproline [periplasm] + Water [cytosol] => ADP [cytosol] + Glycylproline [cytosol] + proton [cytosol] + hydrogenphosphate [cytosol]

113. Glycyl-L-tyrosine diffusion extracellular to periplasm
   Glycyl-L-tyrosine [extracellular space] <=> Glycyl-L-tyrosine [periplasm]

114. Glycyl-L-tyrosine transport via ABC system, periplasmatic
   ATP [cytosol] + Glycyl-L-tyrosine [periplasm] + Water [cytosol] => ADP [cytosol] + Glycyl-L-tyrosine [cytosol] + proton [cytosol] + hydrogenphosphate [cytosol]

115. Glycine diffusion extracellular to periplasm
   Glycine [extracellular space] <=> Glycine [periplasm]

116. Water diffusion extracellular to periplasm
   Water [extracellular space] <=> Water [periplasm]

117. H2O Transport via Diffusion, periplasmatic
   Water [periplasm] <=> Water [cytosol]

118. Hydrogen sulfide diffusion extracellular to periplasm
   Hydrogen sulfide [extracellular space] <=> Hydrogen sulfide [periplasm]

119. h2s transport (diffusion), periplasmatic
   Hydrogen sulfide [periplasm] <=> Hydrogen sulfide [cytosol]

120. Mercury (Hg+2) ABC transporter, periplasmatic
   ATP [cytosol] + Water [cytosol] + Hg2+ [cytosol] => ADP [cytosol] + proton [cytosol] + Hg2+ [periplasm] + hydrogenphosphate [cytosol]

121. Hg2+ diffusion extracellular to periplasm
   Hg2+ [extracellular space] <=> Hg2+ [periplasm]

122. proton diffusion extracellular to periplasm
   proton [extracellular space] <=> proton [periplasm]

123. L-isoleucine diffusion extracellular to periplasm
   L-isoleucine [extracellular space] <=> L-isoleucine [periplasm]

124. L-isoleucine transport via ABC system, periplasmatic
   ATP [cytosol] + Water [cytosol] + L-isoleucine [periplasm] => ADP [cytosol] + proton [cytosol] + L-isoleucine [cytosol] + hydrogenphosphate [cytosol]

125. D-lactate diffusion extracellular to periplasm
   D-lactate [extracellular space] <=> D-lactate [periplasm]

126. D-Lactate Transport via Proton Symport, periplasmatic
   proton [periplasm] + D-lactate [periplasm] <=> proton [cytosol] + D-lactate [cytosol]

127. L-lactate diffusion extracellular to periplasm
   L-lactate [extracellular space] <=> L-lactate [periplasm]

128. L-Lactate Reversible Transport via Proton Symport, periplasmatic
   proton [periplasm] + L-lactate [periplasm] <=> proton [cytosol] + L-lactate [cytosol]

129. L-leucine diffusion extracellular to periplasm
   L-leucine [extracellular space] <=> L-leucine [periplasm]

130. L-leucine transport via ABC system, periplasmatic
   ATP [cytosol] + Water [cytosol] + L-leucine [periplasm] => ADP [cytosol] + proton [cytosol] + L-leucine [cytosol] + hydrogenphosphate [cytosol]

131. Glycodeoxycholic Acid diffusion extracellular to periplasm
   Glycodeoxycholic Acid [extracellular space] <=> Glycodeoxycholic Acid [periplasm]

132. (S)-malate(2-) diffusion extracellular to periplasm
   L-malate [extracellular space] <=> L-malate [periplasm]

133. L-malate reversible transport via proton symport, periplasmatic
   proton [periplasm] + L-malate [periplasm] <=> proton [cytosol] + L-malate [cytosol]

134. methanol diffusion extracellular to periplasm
   methanol [extracellular space] <=> methanol [periplasm]

135. Methanol Diffusion, periplasmatic
   methanol [periplasm] <=> methanol [cytosol]

136. L-methionyl-L-alanine diffusion extracellular to periplasm
   L-methionyl-L-alanine [extracellular space] <=> L-methionyl-L-alanine [periplasm]

137. L-methionyl-L-alanine transport via ABC system, periplasmatic
   ATP [cytosol] + Water [cytosol] + L-methionyl-L-alanine [periplasm] => ADP [cytosol] + proton [cytosol] + L-methionyl-L-alanine [cytosol] + hydrogenphosphate [cytosol]

138. L-methionine-R-sulfoxide diffusion extracellular to periplasm
   L-methionine-R-sulfoxide [extracellular space] <=> L-methionine-R-sulfoxide [periplasm]

139. L-methionine R-oxide transport via ABC system, periplasmatic
   ATP [cytosol] + Water [cytosol] + L-methionine-R-sulfoxide [periplasm] => ADP [cytosol] + proton [cytosol] + L-methionine-R-sulfoxide [cytosol] + hydrogenphosphate [cytosol]

140. L-Methionine Sulfoxide diffusion extracellular to periplasm
   L-Methionine Sulfoxide [extracellular space] <=> L-Methionine Sulfoxide [periplasm]

141. L-methionine S-oxide transport via ABC system, periplasmatic
   ATP [cytosol] + Water [cytosol] + L-Methionine Sulfoxide [periplasm] => ADP [cytosol] + proton [cytosol] + L-Methionine Sulfoxide [cytosol] + hydrogenphosphate [cytosol]

142. D-Methionine diffusion extracellular to periplasm
   D-Methionine [extracellular space] <=> D-Methionine [periplasm]

143. D-methionine transport via ABC system, periplasmatic
   ATP [cytosol] + Water [cytosol] + D-Methionine [periplasm] => ADP [cytosol] + proton [cytosol] + D-Methionine [cytosol] + hydrogenphosphate [cytosol]

144. L-methionine diffusion extracellular to periplasm
   L-methionine [extracellular space] <=> L-methionine [periplasm]

145. L-methionine transport via ABC system, periplasmatic
   ATP [cytosol] + Water [cytosol] + L-methionine [periplasm] => ADP [cytosol] + proton [cytosol] + L-methionine [cytosol] + hydrogenphosphate [cytosol]

146. magnesium diffusion extracellular to periplasm
   magnesium [extracellular space] <=> magnesium [periplasm]

147. magnesium transport via ABC system, periplasmatic
   ATP [cytosol] + Water [cytosol] + magnesium [periplasm] => ADP [cytosol] + proton [cytosol] + magnesium [cytosol] + hydrogenphosphate [cytosol]

148. magnesium transport in/out via permease (no H+), periplasmatic
   magnesium [cytosol] <=> magnesium [periplasm]

149. Menaquinone Secretion/ Uptake (Menaquinone 8), periplasmatic
   Menaquinone 8 [cytosol] <=> Menaquinone 8 [periplasm]

150. Menaquinone 8 diffusion extracellular to periplasm
   Menaquinone 8 [extracellular space] <=> Menaquinone 8 [periplasm]

151. Mn2+ diffusion extracellular to periplasm
   Mn2+ [extracellular space] <=> Mn2+ [periplasm]

152. manganese transport in via proton symport, periplasmatic
   proton [periplasm] + Mn2+ [periplasm] => proton [cytosol] + Mn2+ [cytosol]

153. Sodium diffusion extracellular to periplasm
   Sodium [extracellular space] <=> Sodium [periplasm]

154. Nicotinic acid transport by proton symport reversible, periplasmatic
   proton [cytosol] + Nicotinate [cytosol] <=> proton [periplasm] + Nicotinate [periplasm]

155. Nicotinate diffusion extracellular to periplasm
   Nicotinate [extracellular space] <=> Nicotinate [periplasm]

156. Sodium Proton Antiporter (H:Na Is 1:1), periplasmatic
   proton [periplasm] + Sodium [cytosol] <=> proton [cytosol] + Sodium [periplasm]

157. Nicotinamide transport by proton symport reversible, periplasmatic
   proton [cytosol] + Nicotinamide [cytosol] <=> proton [periplasm] + Nicotinamide [periplasm]

158. Nicotinamide diffusion extracellular to periplasm
   Nicotinamide [extracellular space] <=> Nicotinamide [periplasm]

159. Nitrosochloramphenicol diffusion extracellular to periplasm
   Nitrosochloramphenicol [extracellular space] <=> Nitrosochloramphenicol [periplasm]

160. Nitrosochloramphenicol transport, reversible, hypothetical reaction, periplasmatic
   Nitrosochloramphenicol [periplasm] <=> Nitrosochloramphenicol [cytosol]

161. Transport of Ammonium ion, periplasmatic
   Ammonium [periplasm] <=> Ammonium [cytosol]

162. Ammonium diffusion extracellular to periplasm
   Ammonium [extracellular space] <=> Ammonium [periplasm]

163. NMN diffusion extracellular to periplasm
   NMN [extracellular space] <=> NMN [periplasm]

164. Nitrite diffusion extracellular to periplasm
   Nitrite [extracellular space] <=> Nitrite [periplasm]

165. Nitrate diffusion extracellular to periplasm
   Nitrate [extracellular space] <=> Nitrate [periplasm]

166. Nitrazepam, Benzalin, Neozepam diffusion extracellular to periplasm
   Nitrazepam, Benzalin, Neozepam [extracellular space] <=> Nitrazepam, Benzalin, Neozepam [periplasm]

167. Nitrazepam transport, reversible, hypothetical reaction, periplasmatic
   Nitrazepam, Benzalin, Neozepam [periplasm] <=> Nitrazepam, Benzalin, Neozepam [cytosol]

168. O2 transport in via diffusion, periplasmatic
   O2 [periplasm] => O2 [cytosol]

169. O2 diffusion extracellular to periplasm
   O2 [extracellular space] <=> O2 [periplasm]

170. Oxalate secretion by diffusion, periplasmatic
   oxalate(2-) [cytosol] => oxalate(2-) [periplasm]

171. oxalate(2-) diffusion extracellular to periplasm
   oxalate(2-) [extracellular space] <=> oxalate(2-) [periplasm]

172. Lead diffusion extracellular to periplasm
   Lead [extracellular space] <=> Lead [periplasm]

173. Lead (Pb+2) ABC transporter, periplasmatic
   ATP [cytosol] + Water [cytosol] + Lead [cytosol] => ADP [cytosol] + proton [cytosol] + Lead [periplasm] + hydrogenphosphate [cytosol]

174. p-Cresol diffusion extracellular to periplasm
   p-Cresol [extracellular space] <=> p-Cresol [periplasm]

175. p-cresol transport via proton symport, periplasmatic
   proton [periplasm] + p-Cresol [periplasm] <=> proton [cytosol] + p-Cresol [cytosol]

176. Protoheme diffusion extracellular to periplasm
   Protoheme [extracellular space] <=> Protoheme [periplasm]

177. Heme transport via ABC system, periplasmatic
   ATP [cytosol] + Water [cytosol] + Protoheme [periplasm] => ADP [cytosol] + proton [cytosol] + Protoheme [cytosol] + hydrogenphosphate [cytosol]

178. Pimelate diffusion extracellular to periplasm
   Pimelate [extracellular space] <=> Pimelate [periplasm]

179. pimelate transport via diffusion, reversible, periplasmatic
   Pimelate [periplasm] <=> Pimelate [cytosol]

180. phosphate transport via ABC system, periplasmatic
   ATP [cytosol] + Water [cytosol] + hydrogenphosphate [periplasm] => ADP [cytosol] + proton [cytosol] + 2 hydrogenphosphate [cytosol]

181. PIt6b irreversible, periplasmatic
   proton [periplasm] + hydrogenphosphate [periplasm] => proton [cytosol] + hydrogenphosphate [cytosol]

182. PIt7ir, periplasmatic
   3 Sodium [periplasm] + hydrogenphosphate [periplasm] => 3 Sodium [cytosol] + hydrogenphosphate [cytosol]

183. hydrogenphosphate diffusion extracellular to periplasm
   hydrogenphosphate [extracellular space] <=> hydrogenphosphate [periplasm]

184. (R)-Pantothenate diffusion extracellular to periplasm
   (R)-Pantothenate [extracellular space] <=> (R)-Pantothenate [periplasm]

185. Pantothenate sodium symporter, periplasmatic
   Sodium [periplasm] + (R)-Pantothenate [periplasm] => Sodium [cytosol] + (R)-Pantothenate [cytosol]

186. Propionate transport via proton symport reversible, periplasmatic
   proton [cytosol] + Propionate [cytosol] <=> proton [periplasm] + Propionate [periplasm]

187. propionate diffusion extracellular to periplasm
   Propionate [extracellular space] <=> Propionate [periplasm]

188. Diphosphate export via proton symport, periplasmatic
   proton [cytosol] + Diphosphate [cytosol] => proton [periplasm] + Diphosphate [periplasm]

189. Diphosphate diffusion extracellular to periplasm
   Diphosphate [extracellular space] <=> Diphosphate [periplasm]

190. L-proline diffusion extracellular to periplasm
   L-proline [extracellular space] <=> L-proline [periplasm]

191. Transport of Proline via Pat4, periplasmatic
   L-proline [periplasm] <=> L-proline [cytosol]

192. L proline transport in via proton symport, periplasmatic
   proton [periplasm] + L-proline [periplasm] => proton [cytosol] + L-proline [cytosol]

193. Na+/Proline-L Symporter, periplasmatic
   Sodium [periplasm] + L-proline [periplasm] => Sodium [cytosol] + L-proline [cytosol]

194. pyruvate diffusion extracellular to periplasm
   Pyruvate [extracellular space] <=> Pyruvate [periplasm]

195. Transport of Pyruvate Reversible via Proton Symport, periplasmatic
   proton [periplasm] + Pyruvate [periplasm] <=> proton [cytosol] + Pyruvate [cytosol]

196. Riboflavin diffusion extracellular to periplasm
   Riboflavin [extracellular space] <=> Riboflavin [periplasm]

197. riboflavin transport in via proton symport reversible, periplasmatic
   proton [periplasm] + Riboflavin [periplasm] <=> proton [cytosol] + Riboflavin [cytosol]

198. L-serine diffusion extracellular to periplasm
   L-serine [extracellular space] <=> L-serine [periplasm]

199. Major Facilitator (Mfs) Tcdb:2.A.18.8.1, periplasmatic
   proton [periplasm] + L-serine [periplasm] => proton [cytosol] + L-serine [cytosol]

200. Major Facilitator (Mfs) Tcdb:2.A.1.44.1, periplasmatic
   L-serine [periplasm] <=> L-serine [cytosol]

201. sulfate diffusion extracellular to periplasm
   sulfate [extracellular space] <=> sulfate [periplasm]

202. sulfate transport in via proton symport, periplasmatic
   proton [periplasm] + sulfate [periplasm] <=> proton [cytosol] + sulfate [cytosol]

203. Spermidine diffusion extracellular to periplasm
   Spermidine [extracellular space] <=> Spermidine [periplasm]

204. spermidine transport via ABC system, periplasmatic, EC 3.6.3.31
   ATP [cytosol] + Water [cytosol] + Spermidine [periplasm] => ADP [cytosol] + proton [cytosol] + hydrogenphosphate [cytosol] + Spermidine [cytosol]

205. Succinate diffusion extracellular to periplasm
   Succinate [extracellular space] <=> Succinate [periplasm]

206. Succintate transport via proton symport (3 H), periplasmatic
   3 proton [periplasm] + Succinate [periplasm] => 3 proton [cytosol] + Succinate [cytosol]

207. succinate transport via proton symport, periplasmatic
   proton [periplasm] + Succinate [periplasm] <=> proton [cytosol] + Succinate [cytosol]

208. Taurine diffusion extracellular to periplasm
   Taurine [extracellular space] <=> Taurine [periplasm]

209. Taurocholate diffusion extracellular to periplasm
   taurocholate [extracellular space] <=> taurocholate [periplasm]

210. taurochenodeoxycholate diffusion extracellular to periplasm
   taurochenodeoxycholate [extracellular space] <=> taurochenodeoxycholate [periplasm]

211. Taurodeoxycholic acid diffusion extracellular to periplasm
   Taurodeoxycholic acid [extracellular space] <=> Taurodeoxycholic acid [periplasm]

212. Thiamin diffusion extracellular to periplasm
   Thiamin [extracellular space] <=> Thiamin [periplasm]

213. thiamine transport via ABC system, periplasmatic
   ATP [cytosol] + Water [cytosol] + Thiamin [periplasm] => ADP [cytosol] + proton [cytosol] + hydrogenphosphate [cytosol] + Thiamin [cytosol]

214. tetradecanoate (n-C14:0) diffusion extracellular to periplasm
   tetradecanoate (n-C14:0) [extracellular space] <=> tetradecanoate (n-C14:0) [periplasm]

215. Tetradecanoate transport via proton symport, periplasmatic
   proton [periplasm] + tetradecanoate (n-C14:0) [periplasm] => proton [cytosol] + tetradecanoate (n-C14:0) [cytosol]

216. L-valine diffusion extracellular to periplasm
   L-valine [extracellular space] <=> L-valine [periplasm]

217. L-valine transport via ABC system, periplasmatic
   ATP [cytosol] + Water [cytosol] + L-valine [periplasm] => ADP [cytosol] + proton [cytosol] + hydrogenphosphate [cytosol] + L-valine [cytosol]